One subsystem of MGYG000313469.gff (ParkinsonLab/ChickenGIT_modeling), a genome-scale metabolic model of an organism or community that the file does not name: 3 reactions and 3 genes.

1. Acetyl-CoA:L-glutamate N-acetyltransferase, EC 2.3.1.1
   Acetyl-CoA + L-Glutamate => H+ + CoA + N-Acetyl-L-glutamate  (cytosol)
   Genes: MGYG000313469_9_9683_10900
   KEGG R00259; MetaNetX MNXR95259

2. ATP:N-acetyl-L-glutamate 5-phosphotransferase, EC 2.7.2.8
   ATP + N-Acetyl-L-glutamate <=> ADP + n-acetylglutamyl-phosphate  (cytosol)
   Genes: MGYG000313469_9_11012_11833
   KEGG R02649; MetaNetX MNXR95256

3. N-acetyl-L-glutamate-5-semialdehyde:NADP+ 5-oxidoreductase (phosphrylating), EC 1.2.1.38
   Phosphate + NADP + 2-Acetamido-5-oxopentanoate <=> H+ + NADPH + n-acetylglutamyl-phosphate  (cytosol)
   Genes: MGYG000313469_9_8713_9618
   KEGG R03443; MetaNetX MNXR95530

Subsystem: L-ornithine biosynthesis I